Achromobacter xylosoxidans GCF_001641525.1 (cristalzucsd/Achromobacter_xylosoxidans): genome-scale metabolic model of Achromobacter xylosoxidans
File GCF_001641525.mat in the GitHub repository cristalzucsd/Achromobacter_xylosoxidans.

The model has 1957 reactions, 1680 metabolites and 941 genes. Metabolites by compartment: cytoplasm 962, extracellular 361, periplasm 357.
The model file names no subsystems; reactions are grouped by the subsystem or pathway that their identifiers have in BiGG, VMH, KEGG or MetaCyc, so a group may be only a fragment of its pathway.

Subsystems (reactions, genes):
- Exchange and demand reactions: 356, 0
- Transport, Inner Membrane: 228, 149
- Cofactor and Prosthetic Group Biosynthesis: 169, 128
- Glycerophospholipid metabolism: 146, 29
- Alternate Carbon Metabolism: 142, 118
- Nucleotide Salvage Pathway: 120, 46
- Cell Envelope Biosynthesis: 110, 52
- Transport, Outer Membrane Porin: 86, 28
- Inorganic Ion Transport and Metabolism: 58, 32
- Membrane Lipid Metabolism: 43, 34
- Transport: 40, 3
- Lipopolysaccharide Biosynthesis / Recycling: 36, 23
- Murein Recycling: 31, 20
- Arginine and proline metabolism: 30, 26
- Transport, Outer Membrane: 29, 10
- Purine and Pyrimidine Biosynthesis: 27, 21
- Oxidative Phosphorylation: 24, 64
- Tyrosine, Tryptophan, and Phenylalanine Metabolism: 20, 30
- Glycine and Serine Metabolism: 17, 27
- Threonine and Lysine Metabolism: 17, 20
- Reactions with no subsystem: 17, 6
- Glycolysis / Gluconeogenesis: 16, 18
- Valine, leucine, and isoleucine metabolism: 16, 20
- Methionine Metabolism: 16, 15
- Histidine metabolism: 14, 17
- Murein Biosynthesis: 14, 11
- Cysteine Metabolism: 13, 24
- Nitrogen metabolism: 13, 10
- Pentose phosphate pathway: 10, 10
- Citric Acid Cycle: 9, 21
- Pyruvate metabolism: 9, 13
- Alanine and Aspartate Metabolism: 9, 7
- Anaplerotic Reactions: 8, 11
- Folate Metabolism: 8, 16
- Metabolite Repair: 8, 2
- Glutamate metabolism: 6, 12
- Intracellular demand: 6, 0
- Methylglyoxal Metabolism: 5, 6
- Glyoxylate Metabolism: 5, 5
- Tyrosine metabolism: 4, 4
- Amino Acid Metabolism: 4, 0
- ROS Detoxification: 2, 5
- Alternate Carbon: 2, 1
- Biomass and maintenance functions: 2, 2
- Valine, leucine and isoleucine degradation: 2, 5
- Butanoate metabolism: 1, 2
- Nucleotides and nucleic acids: 1, 1
- Other Amino Acid Metabolism: 1, 4
- Cofactor and Prosthetic Group Metabolism: 1, 7
- Iron uptake and metabolism: 1, 1
- Benzoate degradation: 1, 6
- Terpenoid backbone biosynthesis: 1, 1
- Sulfite metabolism: 1, 1
- Glutathione metabolism: 1, 1
- Selenoamino acid metabolism: 1, 1

Biomass reaction E. coli biomass objective function (iML1515) - core - with 75.37 GAM estimate: 0.000714625 10-Formyltetrahydrofolate [cytoplasm] + 0.000714625 Pyridoxal 5'-phosphate [cytoplasm] + 0.000492846 Two disacharide linked murein units, tripeptide crosslinked tetrapeptide (A2pm->D-ala) (middle of chain) [periplasm] + 0.192098 L-Threonine [cytoplasm] + 0.000714625 Reduced glutathione [cytoplasm] + 0.000714625 Thiamine diphosphate [cytoplasm] + 0.000255337 Nickel [cytoplasm] + 0.000546247 Manganese [cytoplasm] + 2.24322e-05 Molybdopterin guanine dinucleotide [cytoplasm] + 0.000714625 Siroheme [cytoplasm] + 0.279582 L-Serine [cytoplasm] + 0.176177 CTP [cytoplasm] + 0.000894083 Acetyl-CoA [cytoplasm] + 0.237993 L-Arginine [cytoplasm] + 0.315858 L-Aspartate [cytoplasm] + 0.00109567 Two linked disacharide tripeptide murein units (uncrosslinked, middle of chain) [periplasm] + 0.000714625 5-Methyltetrahydrofolate [cytoplasm] + 0.00586762 Nicotinamide adenine dinucleotide [cytoplasm] + 0.00685773 Magnesium [cytoplasm] + 0.438244 L-Methionine [cytoplasm] + 0.010287 Ammonium [cytoplasm] + 0.000714625 Chorismate [cytoplasm] + 0.000269566 Zinc [cytoplasm] + 0.000714625 Ubiquinol-8 [cytoplasm] + 0.550902 L-Tyrosine [cytoplasm] + 0.0116256 L-Cysteine [cytoplasm] + 0.000714625 S-Adenosyl-L-methionine [cytoplasm] + 0.280834 L-Tryptophan [cytoplasm] + 0.111063 L-Lysine [cytoplasm] + 75.4606 ATP [cytoplasm] + 0.000714625 5,6,7,8-Tetrahydrofolate [cytoplasm] + 0.0197853 DTTP [cytoplasm] + 0.126409 Phosphatidylethanolamine (dihexadecanoyl, n-C16:0) [periplasm] + 0.0303372 Phosphatidylglycerol (dihexadecanoyl, n-C16:0) [periplasm] + 0.302691 Glycogen [cytoplasm] + 0.0417704 DCTP [cytoplasm] + 0.00842653 Cardiolipin (tetrahexadecanoyl, n-C16:0) [periplasm] + 0.000282021 Cardiolipin (tetraoctadec-11-enoyl, n-C18:1) [periplasm] + 0.00423127 Phosphatidylethanolamine (dioctadec-11-enoyl, n-C18:1) [periplasm] + 1.97629e-05 Co2+ [cytoplasm] + 0.0834495 UTP [cytoplasm] + 0.154303 Potassium [cytoplasm] + 0.00530832 Fe2+ [cytoplasm] + 0.0197611 DATP [cytoplasm] + 0.00143246 Nicotinamide adenine dinucleotide phosphate [cytoplasm] + 0.169985 L-Glutamate [cytoplasm] + 0.385286 L-Isoleucine [cytoplasm] + 0.000714625 Heme O [cytoplasm] + 0.00438347 Two linked disacharide tetrapeptide murein units (uncrosslinked, middle of chain) [periplasm] + 0.0839953 L-Glutamine [cytoplasm] + 0.00101551 Phosphatidylglycerol (dioctadec-11-enoyl, n-C18:1) [periplasm] + 0.00617235 Iron (Fe3+) [cytoplasm] + 2.24322e-05 Molybdopterin cytosine dinucleotide [cytoplasm] + 0.166992 L-Alanine [cytoplasm] + 0.537977 L-Phenylalanine [cytoplasm] + 0.000714625 5,10-Methylenetetrahydrofolate [cytoplasm] + 0.000560476 Copper [cytoplasm] + 0.000176253 Undecaprenyl diphosphate [cytoplasm] + 0.0152015 KDO(2)-lipid IV(A) [extracellular] + 70.457 H2O [cytoplasm] + 0.00411464 Calcium [cytoplasm] + 0.0813022 Glycine [cytoplasm] + 9.93425e-05 Malonyl CoA [cytoplasm] + 0.00443805 Two disacharide linked murein units, tetrapeptide corsslinked tetrapeptide (A2pm->D-ala) (middle of chain) [periplasm] + 0.00411464 Chloride [cytoplasm] + 0.00802618 Phosphatidylethanolamine (dihexadec-9enoyl, n-C16:1) [periplasm] + 0.00822014 L-Histidine [cytoplasm] + 2.05534e-05 [2Fe-2S] iron-sulfur cluster [cytoplasm] + 0.000714625 Riboflavin [cytoplasm] + 0.00192628 Phosphatidylglycerol (dihexadec-9-enoyl, n-C16:1) [periplasm] + 0.00342926 Sulfate [cytoplasm] + 0.106617 Putrescine [cytoplasm] + 0.17603 GTP [cytoplasm] + 6.4092e-06 Biotin [cytoplasm] + 0.000714625 Protoheme [cytoplasm] + 0.00107354 Nicotinamide adenine dinucleotide phosphate - reduced [cytoplasm] + 0.241178 L-Valine [cytoplasm] + 0.319096 L-Proline [cytoplasm] + 5.53361e-06 Molybdate [cytoplasm] + 0.000205534 [4Fe-4S] iron-sulfur cluster [cytoplasm] + 0.000144207 Nicotinamide adenine dinucleotide - reduced [cytoplasm] + 0.00184585 Coenzyme A [cytoplasm] + 0.192098 L-Asparagine [cytoplasm] + 0.315858 L-Leucine [cytoplasm] + 0.00054824 Three disacharide linked murein units (tetrapeptide crosslinked tetrapeptide (A2pm->D-ala) & tetrapeptide corsslinked tetrapeptide (A2pm->D-ala)) (middle of chain) [periplasm] + 0.0417354 DGTP [cytoplasm] + 0.000714625 Flavin adenine dinucleotide oxidized [cytoplasm] + 0.000314051 Succinyl-CoA [cytoplasm] + 0.000535079 Cardiolipin (tetrahexadec-9-enoyl, n-C16:1) [periplasm] => 75.3772 H+ [cytoplasm] + 75.3772 ADP [cytoplasm] + 75.3741 Phosphate [cytoplasm] + 0.642056 Diphosphate [cytoplasm]

Biomass reaction E. coli biomass objective function (iML1515) - WT - with 75.37 GAM estimate: 0.000223 10-Formyltetrahydrofolate [cytoplasm] + 0.000223 Pyridoxal 5'-phosphate [cytoplasm] + 0.000605 Two disacharide linked murein units, tripeptide crosslinked tetrapeptide (A2pm->D-ala) (middle of chain) [periplasm] + 0.246506 L-Threonine [cytoplasm] + 0.000223 Adenosylcobalamin [cytoplasm] + 0.000223 Reduced glutathione [cytoplasm] + 0.000223 Thiamine diphosphate [cytoplasm] + 0.000307 Nickel [cytoplasm] + 0.000658 Manganese [cytoplasm] + 7e-06 Molybdopterin guanine dinucleotide [cytoplasm] + 0.000223 Siroheme [cytoplasm] + 0.209684 L-Serine [cytoplasm] + 0.129799 CTP [cytoplasm] + 0.000279 Acetyl-CoA [cytoplasm] + 0.28742 L-Arginine [cytoplasm] + 0.234232 L-Aspartate [cytoplasm] + 0.001345 Two linked disacharide tripeptide murein units (uncrosslinked, middle of chain) [periplasm] + 0.000223 5-Methyltetrahydrofolate [cytoplasm] + 0.001787 Nicotinamide adenine dinucleotide [cytoplasm] + 0.008253 Magnesium [cytoplasm] + 0.149336 L-Methionine [cytoplasm] + 0.012379 Ammonium [cytoplasm] + 0.000223 Chorismate [cytoplasm] + 0.000324 Zinc [cytoplasm] + 0.000223 Ubiquinol-8 [cytoplasm] + 0.133993 L-Tyrosine [cytoplasm] + 0.088988 L-Cysteine [cytoplasm] + 0.000223 S-Adenosyl-L-methionine [cytoplasm] + 0.055234 L-Tryptophan [cytoplasm] + 0.333448 L-Lysine [cytoplasm] + 75.5522 ATP [cytoplasm] + 0.000223 5,6,7,8-Tetrahydrofolate [cytoplasm] + 0.024805 DTTP [cytoplasm] + 0.044164 Phosphatidylethanolamine (dihexadecanoyl, n-C16:0) [periplasm] + 0.010599 Phosphatidylglycerol (dihexadecanoyl, n-C16:0) [periplasm] + 0.154187 Glycogen [cytoplasm] + 0.025612 DCTP [cytoplasm] + 0.002944 Cardiolipin (tetrahexadecanoyl, n-C16:0) [periplasm] + 0.00118 Cardiolipin (tetraoctadec-11-enoyl, n-C18:1) [periplasm] + 0.008151 Core oligosaccharide lipid A [extracellular] + 0.017704 Phosphatidylethanolamine (dioctadec-11-enoyl, n-C18:1) [periplasm] + 2.4e-05 Co2+ [cytoplasm] + 0.140101 UTP [cytoplasm] + 0.18569 Potassium [cytoplasm] + 0.006388 Fe2+ [cytoplasm] + 0.024805 DATP [cytoplasm] + 0.000112 Nicotinamide adenine dinucleotide phosphate [cytoplasm] + 0.255712 L-Glutamate [cytoplasm] + 0.006744 Spermidine [cytoplasm] + 0.282306 L-Isoleucine [cytoplasm] + 0.000223 Heme O [cytoplasm] + 0.005381 Two linked disacharide tetrapeptide murein units (uncrosslinked, middle of chain) [periplasm] + 0.255712 L-Glutamine [cytoplasm] + 0.004249 Phosphatidylglycerol (dioctadec-11-enoyl, n-C18:1) [periplasm] + 0.007428 Iron (Fe3+) [cytoplasm] + 7e-06 Molybdopterin cytosine dinucleotide [cytoplasm] + 0.499149 L-Alanine [cytoplasm] + 0.180021 L-Phenylalanine [cytoplasm] + 0.000223 5,10-Methylenetetrahydrofolate [cytoplasm] + 0.000223 2-Demethylmenaquinol 8 [cytoplasm] + 0.000674 Copper [cytoplasm] + 3e-06 Lipoate (protein bound) [cytoplasm] + 5.5e-05 Undecaprenyl diphosphate [cytoplasm] + 70.0288 H2O [cytoplasm] + 0.004952 Calcium [cytoplasm] + 0.595297 Glycine [cytoplasm] + 3.1e-05 Malonyl CoA [cytoplasm] + 0.005448 Two disacharide linked murein units, tetrapeptide corsslinked tetrapeptide (A2pm->D-ala) (middle of chain) [periplasm] + 0.000223 Menaquinol 8 [cytoplasm] + 0.004952 Chloride [cytoplasm] + 0.03435 Phosphatidylethanolamine (dihexadec-9enoyl, n-C16:1) [periplasm] + 0.092056 L-Histidine [cytoplasm] + 2.5e-05 [2Fe-2S] iron-sulfur cluster [cytoplasm] + 0.000223 Riboflavin [cytoplasm] + 0.008244 Phosphatidylglycerol (dihexadec-9-enoyl, n-C16:1) [periplasm] + 0.004126 Sulfate [cytoplasm] + 0.03327 Putrescine [cytoplasm] + 0.209121 GTP [cytoplasm] + 2e-06 Biotin [cytoplasm] + 0.000223 Protoheme [cytoplasm] + 0.000335 Nicotinamide adenine dinucleotide phosphate - reduced [cytoplasm] + 0.411184 L-Valine [cytoplasm] + 0.214798 L-Proline [cytoplasm] + 7e-06 Molybdate [cytoplasm] + 0.000248 [4Fe-4S] iron-sulfur cluster [cytoplasm] + 4.5e-05 Nicotinamide adenine dinucleotide - reduced [cytoplasm] + 0.000168 Coenzyme A [cytoplasm] + 0.234232 L-Asparagine [cytoplasm] + 0.437778 L-Leucine [cytoplasm] + 0.000223 Enterochelin [cytoplasm] + 0.000673 Three disacharide linked murein units (tetrapeptide crosslinked tetrapeptide (A2pm->D-ala) & tetrapeptide corsslinked tetrapeptide (A2pm->D-ala)) (middle of chain) [periplasm] + 0.025612 DGTP [cytoplasm] + 0.000223 Flavin adenine dinucleotide oxidized [cytoplasm] + 9.8e-05 Succinyl-CoA [cytoplasm] + 0.00229 Cardiolipin (tetrahexadec-9-enoyl, n-C16:1) [periplasm] => 75.3772 H+ [cytoplasm] + 75.3772 ADP [cytoplasm] + 75.3732 Phosphate [cytoplasm] + 0.749831 Diphosphate [cytoplasm]